Omega-3 fatty acid metabolism in Homo sapiens
Subsystem of model_modified (SysBioChalmers/EnzymeConstrained_humanModels), a genome-scale metabolic model of Homo sapiens. It holds 75 reactions and 56 genes.

1. HMR 2472, EC 1.14.19.-
   H+ + linolenoyl-CoA + NADPH + O2 -> (6Z,9Z,12Z,15Z)-octadecatetraenoyl-CoA + 2 H2O + NADP+  (cytosol)
   Genes: FADS2 or FADS1 or FADS3

2. HMR_2475, EC 2.3.1.199
   (6Z,9Z,12Z,15Z)-octadecatetraenoyl-CoA + H+ + malonyl-CoA -> 3-keto-eicosa-8,11,14,17-all-cis-tetraenoyl-CoA + CO2 + CoA  (cytosol)
   Genes: ELOVL5 or ELOVL1 or ELOVL4 or ELOVL3 or ELOVL7 or ELOVL6 or ELOVL2
   Evidence: PMID 10970790

3. HMR_2478, EC 1.1.1.330
   3-keto-eicosa-8,11,14,17-all-cis-tetraenoyl-CoA + H+ + NADPH -> 3(S)-hydroxy-all-cis-8,11,14,17-eicosatetraenoyl-CoA + NADP+  (cytosol)
   Genes: HSD17B12
   Evidence: PMID 10970790

4. HMR_2480, EC 4.2.1.134
   3(S)-hydroxy-all-cis-8,11,14,17-eicosatetraenoyl-CoA -> eicosa-(2E,8Z,11Z,14Z,17Z)-pentaenoyl-CoA + H2O  (cytosol)
   Genes: HACD3 or HIGD2A or HACD1 or HACD4 or HACD2
   Evidence: PMID 10970790

5. HMR_2482, EC 1.3.1.93
   eicosa-(2E,8Z,11Z,14Z,17Z)-pentaenoyl-CoA + H+ + NADPH -> (8Z,11Z,14Z,17Z)-eicosatetraenoyl-CoA + NADP+  (cytosol)
   Genes: TECR or TECRL
   Evidence: PMID 10970790

6. HMR 2484, EC 1.14.19.-
   (8Z,11Z,14Z,17Z)-eicosatetraenoyl-CoA + H+ + NADPH + O2 -> (5Z,8Z,11Z,14Z,17Z)-eicosapentaenoyl-CoA + 2 H2O + NADP+  (cytosol)
   Genes: FADS2 or FADS1 or FADS3

7. HMR_2486, EC 2.3.1.199
   (5Z,8Z,11Z,14Z,17Z)-eicosapentaenoyl-CoA + H+ + malonyl-CoA -> 3-oxo-docosa-7,10,13,16,19-all-cis-pentaenoyl-CoA + CO2 + CoA  (cytosol)
   Genes: ELOVL5 or ELOVL1 or ELOVL4 or ELOVL3 or ELOVL7 or ELOVL6 or ELOVL2
   Evidence: PMID 10970790

8. HMR_2489, EC 1.1.1.330
   3-oxo-docosa-7,10,13,16,19-all-cis-pentaenoyl-CoA + H+ + NADPH -> 3(S)-hydroxy-docosa-7,10,13,16,19-all-cis-pentaenoyl-CoA + NADP+  (cytosol)
   Genes: HSD17B12
   Evidence: PMID 10970790

9. HMR_2491, EC 4.2.1.134
   3(S)-hydroxy-docosa-7,10,13,16,19-all-cis-pentaenoyl-CoA -> 2-trans-7,10,13,16,19-all-cis-docosahexaenoyl-CoA + H2O  (cytosol)
   Genes: HACD3 or HIGD2A or HACD1 or HACD4 or HACD2
   Evidence: PMID 10970790

10. HMR_2493, EC 1.3.1.93
   2-trans-7,10,13,16,19-all-cis-docosahexaenoyl-CoA + H+ + NADPH -> (7Z,10Z,13Z,16Z,19Z)-docosapentaenoyl-CoA + NADP+  (cytosol)
   Genes: TECR or TECRL
   Evidence: PMID 10970790

11. HMR 2495
   (7Z,10Z,13Z,16Z,19Z)-docosapentaenoyl-CoA + H+ + NADPH + O2 -> (4Z,7Z,10Z,13Z,16Z,19Z)-docosahexaenoyl-CoA + 2 H2O + NADP+  (cytosol)

12. HMR_2497, EC 2.3.1.199
   (7Z,10Z,13Z,16Z,19Z)-docosapentaenoyl-CoA + H+ + malonyl-CoA -> 3-oxo-tetracosa-9,12,15,18,21-all-cis-pentaenoyl-CoA + CO2 + CoA  (cytosol)
   Genes: ELOVL5 or ELOVL1 or ELOVL4 or ELOVL3 or ELOVL7 or ELOVL6 or ELOVL2
   Evidence: PMID 10970790

13. HMR_2499, EC 1.1.1.330
   3-oxo-tetracosa-9,12,15,18,21-all-cis-pentaenoyl-CoA + H+ + NADPH -> 3(S)-hydroxy-tetracosa-9,12,15,18,21-all-cis-pentaenoyl-CoA + NADP+  (cytosol)
   Genes: HSD17B12
   Evidence: PMID 10970790

14. HMR_2501, EC 4.2.1.134
   3(S)-hydroxy-tetracosa-9,12,15,18,21-all-cis-pentaenoyl-CoA -> 2-trans-9,12,15,18,21-all-cis-tetracosahexaenoyl-CoA + H2O  (cytosol)
   Genes: HACD3 or HIGD2A or HACD1 or HACD4 or HACD2
   Evidence: PMID 10970790

15. HMR_2503, EC 1.3.1.93
   2-trans-9,12,15,18,21-all-cis-tetracosahexaenoyl-CoA + H+ + NADPH -> (9Z,12Z,15Z,18Z,21Z)-tetracosapentaenoyl-CoA + NADP+  (cytosol)
   Genes: TECR or TECRL
   Evidence: PMID 10970790

16. HMR_2505, EC 1.14.19.3
   (9Z,12Z,15Z,18Z,21Z)-tetracosapentaenoyl-CoA + H+ + NADH + O2 -> (6Z,9Z,12Z,15Z,18Z,21Z)-tetracosahexaenoyl-CoA + 2 H2O + NAD+  (cytosol)
   Genes: FADS2 or FADS1 or FADS3

17. HMR_2515, EC 2.3.1.199
   (8Z,11Z,14Z,17Z)-eicosatetraenoyl-CoA + H+ + malonyl-CoA -> 3-oxo-docosa-10,13,16,19-all-cis-tetraenoyl-CoA + CO2 + CoA  (cytosol)
   Genes: ELOVL5 or ELOVL1 or ELOVL4 or ELOVL3 or ELOVL7 or ELOVL6 or ELOVL2
   Evidence: PMID 10970790

18. HMR_2516, EC 1.1.1.330
   3-oxo-docosa-10,13,16,19-all-cis-tetraenoyl-CoA + H+ + NADPH -> 3(S)-hydroxy-docosa-10,13,16,19-all-cis-tetraenoyl-CoA + NADP+  (cytosol)
   Genes: HSD17B12
   Evidence: PMID 10970790

19. HMR_2518, EC 4.2.1.134
   3(S)-hydroxy-docosa-10,13,16,19-all-cis-tetraenoyl-CoA -> H2O + trans,cis,cis,cis,cis-2,10,13,16,19-docosapentaenoyl-CoA  (cytosol)
   Genes: HACD3 or HIGD2A or HACD1 or HACD4 or HACD2
   Evidence: PMID 10970790

20. HMR_2520, EC 1.3.1.93
   H+ + NADPH + trans,cis,cis,cis,cis-2,10,13,16,19-docosapentaenoyl-CoA -> 10,13,16,19-docosatetraenoyl-CoA + NADP+  (cytosol)
   Genes: TECR or TECRL
   Evidence: PMID 10970790

21. HMR_2522, EC 2.3.1.199
   10,13,16,19-docosatetraenoyl-CoA + H+ + malonyl-CoA -> 3-oxo-tetracosa-12,15,18,21-all-cis-tetraenoyl-CoA + CO2 + CoA  (cytosol)
   Genes: ELOVL5 or ELOVL1 or ELOVL4 or ELOVL3 or ELOVL7 or ELOVL6 or ELOVL2
   Evidence: PMID 10970790

22. HMR_2524, EC 1.1.1.330
   3-oxo-tetracosa-12,15,18,21-all-cis-tetraenoyl-CoA + H+ + NADPH -> 3(S)-hydroxy-tetracosa-12,15,18,21-all-cis-tetraenoyl-CoA + NADP+  (cytosol)
   Genes: HSD17B12
   Evidence: PMID 10970790

23. HMR_2526, EC 4.2.1.134
   3(S)-hydroxy-tetracosa-12,15,18,21-all-cis-tetraenoyl-CoA -> H2O + trans,cis,cis,cis,cis-2,12,15,18,21-tetracosapentaenoyl-CoA  (cytosol)
   Genes: HACD3 or HIGD2A or HACD1 or HACD4 or HACD2
   Evidence: PMID 10970790

24. HMR_2528, EC 1.3.1.93
   H+ + NADPH + trans,cis,cis,cis,cis-2,12,15,18,21-tetracosapentaenoyl-CoA -> 12,15,18,21-tetracosatetraenoyl-CoA + NADP+  (cytosol)
   Genes: TECR or TECRL
   Evidence: PMID 10970790

25. HMR_2510, EC 1.3.3.6
   (6Z,9Z,12Z,15Z,18Z,21Z)-tetracosahexaenoyl-CoA + O2 -> delta2-THA-CoA + H2O2  (peroxisome)
   Genes: ACOX3 or ACOX1
   Evidence: PMID 11734209

26. HMR_2511, EC 4.2.1.17
   delta2-THA-CoA + H2O -> 3-hydroxy-THA-CoA  (peroxisome)
   Genes: HADHA and EHHADH and ECI1 and ECI2
   Evidence: PMID 11734209

27. HMR_2512, EC 1.1.1.35, 1.1.1.211
   3-hydroxy-THA-CoA + NAD+ -> 3-keto-THA-CoA + H+ + NADH  (peroxisome)
   Genes: ACAA1 and EHHADH and HSD17B4
   Evidence: PMID 11734209

28. HMR_2513, EC 2.3.1.16
   3-keto-THA-CoA + CoA -> (4Z,7Z,10Z,13Z,16Z,19Z)-docosahexaenoyl-CoA + acetyl-CoA  (peroxisome)
   Genes: ACAA1 and MYO5B
   Evidence: PMID 11734209

29. Very-Long-Chain 3-Oxoacyl Coenzyme A Synthase, EC 2.3.1.199
   H+ + linolenoyl-CoA + malonyl-CoA -> 3-oxoeicosa-cis,cis,cis-11,14,17-trienoyl-CoA + CO2 + CoA  (cytosol)
   Genes: ELOVL5 or ELOVL1 or ELOVL4 or ELOVL3 or ELOVL7 or ELOVL6 or ELOVL2
   Evidence: PMID 10970790

30. Very-Long-Chain 3-Oxoacyl Coenzyme A Reductase, EC 1.1.1.330
   3-oxoeicosa-cis,cis,cis-11,14,17-trienoyl-CoA + H+ + NADPH -> (3S)-hydroxy-eicosa-cis,cis,cis-11,14,17-trienoyl-CoA + NADP+  (cytosol)
   Genes: HSD17B12
   Evidence: PMID 10970790

31. Very-Long-Chain (3R)-3-Hydroxyacyl Coenzyme A Dehydratase, EC 4.2.1.134
   (3S)-hydroxy-eicosa-cis,cis,cis-11,14,17-trienoyl-CoA -> H2O + trans,cis,cis,cis-2,11,14,17-eicosatetraenoyl-CoA  (cytosol)
   Genes: HACD3 or HIGD2A or HACD1 or HACD4 or HACD2
   Evidence: PMID 10970790

32. Very-Long-Chain Enoyl Coenzyme A Reductase, EC 1.3.1.93
   H+ + NADPH + trans,cis,cis,cis-2,11,14,17-eicosatetraenoyl-CoA -> (11Z,14Z,17Z)-eicosatrienoyl-CoA + NADP+  (cytosol)
   Genes: TECR or TECRL
   Evidence: PMID 10970790

33. Very-Long-Chain 3-Oxoacyl Coenzyme A Synthase, EC 2.3.1.199
   (11Z,14Z,17Z)-eicosatrienoyl-CoA + H+ + malonyl-CoA -> 3-oxo-docosa-13,16,19-all-cis-trienoyl-CoA + CO2 + CoA  (cytosol)
   Genes: ELOVL5 or ELOVL1 or ELOVL4 or ELOVL3 or ELOVL7 or ELOVL6 or ELOVL2
   Evidence: PMID 10970790

34. Very-Long-Chain 3-Oxoacyl Coenzyme A Reductase, EC 1.1.1.330
   3-oxo-docosa-13,16,19-all-cis-trienoyl-CoA + H+ + NADPH -> 3(S)-hydroxy-docosa-13,16,19-all-cis-trienoyl-CoA + NADP+  (cytosol)
   Genes: HSD17B12
   Evidence: PMID 10970790

35. Very-Long-Chain (3R)-3-Hydroxyacyl Coenzyme A Dehydratase, EC 4.2.1.134
   3(S)-hydroxy-docosa-13,16,19-all-cis-trienoyl-CoA -> H2O + trans,cis,cis,cis-2,13,16,19-docosatetraenoyl-CoA  (cytosol)
   Genes: HACD3 or HIGD2A or HACD1 or HACD4 or HACD2
   Evidence: PMID 10970790

36. Very-Long-Chain Enoyl Coenzyme A Reductase, EC 1.3.1.93
   H+ + NADPH + trans,cis,cis,cis-2,13,16,19-docosatetraenoyl-CoA -> 13,16,19-docosatrienoyl-CoA + NADP+  (cytosol)
   Genes: TECR or TECRL
   Evidence: PMID 10970790

37. HMR_2544, EC 1.13.11.34
   EPA + O2 -> 5(S)-HpEPE  (cytosol)
   Genes: ALOX5 or ENSG00000275565
   Evidence: PMID 10617998

38. HMR_2545
   5(S)-HEPE + H2O <-> 5(S)-HpEPE + 2 H+  (cytosol)
   Evidence: PMID 6330066

39. HMR_2549
   5(S)-HpEPE <-> H2O + leukotriene A5  (cytosol)
   Evidence: PMID 8847485

40. HMR_2550
   H2O + leukotriene A5 -> 5,12-dihydroxy-(6E)-LTB5  (cytosol)
   Evidence: PMID 8847485

41. HMR_2551, EC 3.3.2.6
   H2O + leukotriene A5 <-> leukotriene B5  (cytosol)
   Genes: LTA4H
   Evidence: PMID 6330066, 6096400

42. HMR_2553, EC 1.14.13.30
   H+ + leukotriene B5 + NADPH + O2 -> 20-hydroxy-LTB5 + H2O + NADP+  (cytosol)
   Genes: CYP4F11 or CYP4F22 or CYP4F2 or CYP4F8 or CYP4F3
   Evidence: PMID 8847485

43. HMR_2552, EC 4.4.1.20
   GSH + leukotriene A5 <-> leukotriene C5  (cytosol)
   Genes: LTC4S or ENSG00000283887
   Evidence: PMID 6096400, 6330066

44. HMR_2556, EC 2.3.2.2
   H2O + leukotriene C5 <-> glutamate + leukotriene D5  (cytosol)
   Genes: GGT5 or GGT1 or GGTLC2 or GGT7 or ENSG00000133475 or GGT6 or GGTLC3
   Evidence: PMID 6096400, 6330066

45. HMR_2546, EC 1.1.1.184
   5(S)-HEPE + NADP+ <-> 5-oxo-EPE + H+ + NADPH  (cytosol)
   Genes: DHRS4 or CBR1 or CBR3 or ENSG00000284807
   Evidence: PMID 8847485

46. HMR_2548, EC 1.1.1.184
   5(S)-HEPE + NADP+ <-> 5-oxo-EPE + H+ + NADPH  (peroxisome)
   Genes: DHRS4 or CBR1 or CBR3 or ENSG00000284807
   Evidence: PMID 8847485

47. HMR_2555, EC 1.14.13.30
   H+ + leukotriene B5 + NADPH + O2 -> 20-hydroxy-LTB5 + H2O + NADP+  (endoplasmic reticulum)
   Genes: CYP4F11 or CYP4F22 or CYP4F2 or CYP4F8 or CYP4F3
   Evidence: PMID 8847485

48. HMR_2557, EC 1.14.99.1
   EPA + O2 -> 15(R)-HpEPE  (cytosol)
   Genes: PTGS2 or PTGS1
   Evidence: PMID 11034610

49. HMR 2558
   15(R)-HpEPE -> 15(S)-HpEPE  (cytosol)

50. HMR_2559
   15(S)-HEPE + H2O <-> 15(S)-HpEPE + 2 H+  (cytosol)
   Evidence: PMID 11034610

51. HMR 2560
   15(R)-HEPE + H2O <-> 15(R)-HpEPE + 2 H+  (cytosol)

52. HMR_2561, EC 1.13.11.34
   15(R)-HEPE + O2 -> 5(S),6(S)-epoxy-15(R)-HEPE + H2O  (cytosol)
   Genes: ALOX5 or ENSG00000275565

53. HMR_2562, EC 3.3.2.9, 3.3.2.10
   5(S),6(S)-epoxy-15(R)-HEPE + H2O -> 15-epi-lipoxin B5  (cytosol)
   Genes: EPHX2 or EPHX1
   Evidence: PMID 11034610

54. HMR_2563, EC 3.3.2.9, 3.3.2.10
   5(S),6(S)-epoxy-15(R)-HEPE + H2O -> 15-epi-lipoxin A5  (cytosol)
   Genes: EPHX2 or EPHX1
   Evidence: PMID 11034610

55. HMR_2565, EC 1.13.11.34
   EPA + O2 -> 5(S)-HpEPE  (nucleus)
   Genes: ALOX5 or ENSG00000275565
   Evidence: PMID 10617998

56. HMR_2566, EC 1.14.99.1
   EPA + O2 -> 15(R)-HpEPE  (nucleus)
   Genes: PTGS2 or PTGS1
   Evidence: PMID 11034610

57. HMR_2567
   15(R)-HEPE + H2O <-> 15(R)-HpEPE + 2 H+  (nucleus)

58. HMR_2568, EC 1.13.11.34
   15(R)-HEPE + O2 -> 5(S),6(S)-epoxy-15(R)-HEPE + H2O  (nucleus)
   Genes: ALOX5 or ENSG00000275565
   Evidence: PMID 11034610

59. HMR_2570, EC 1.14.99.1
   EPA + O2 -> 15(R)-HpEPE  (endoplasmic reticulum)
   Genes: PTGS2 or PTGS1
   Evidence: PMID 11034610

60. HMR 2571
   15(R)-HEPE + H2O <-> 15(R)-HpEPE + 2 H+  (endoplasmic reticulum)

61. HMR_2572, EC 1.13.11.34
   15(R)-HEPE + O2 -> 5(S),6(S)-epoxy-15(R)-HEPE + H2O  (endoplasmic reticulum)
   Genes: ALOX5 or ENSG00000275565
   Evidence: PMID 11034610

62. HMR_2573, EC 3.3.2.9, 3.3.2.10
   5(S),6(S)-epoxy-15(R)-HEPE + H2O -> 15-epi-lipoxin A5  (endoplasmic reticulum)
   Genes: EPHX2 or EPHX1
   Evidence: PMID 11034610

63. HMR_2574, EC 3.3.2.9, 3.3.2.10
   5(S),6(S)-epoxy-15(R)-HEPE + H2O -> 15-epi-lipoxin B5  (endoplasmic reticulum)
   Genes: EPHX2 or EPHX1
   Evidence: PMID 11034610

64. HMR_2576, EC 1.14.99.1
   EPA + O2 -> 15(R)-HpEPE  (peroxisome)
   Genes: PTGS2 or PTGS1
   Evidence: PMID 11034610

65. HMR_2577
   15(R)-HEPE + H2O <-> 15(R)-HpEPE + 2 H+  (peroxisome)

66. HMR_2578, EC 1.13.11.34
   15(R)-HEPE + O2 -> 5(S),6(S)-epoxy-15(R)-HEPE + H2O  (peroxisome)
   Genes: ALOX5 or ENSG00000275565

67. HMR_2579, EC 3.3.2.9, 3.3.2.10
   5(S),6(S)-epoxy-15(R)-HEPE + H2O -> 15-epi-lipoxin A5  (peroxisome)
   Genes: EPHX2 or EPHX1
   Evidence: PMID 11034610

68. HMR_2580, EC 3.3.2.9, 3.3.2.10
   5(S),6(S)-epoxy-15(R)-HEPE + H2O -> 15-epi-lipoxin B5  (peroxisome)
   Genes: EPHX2 or EPHX1
   Evidence: PMID 11034610

69. Prostaglandin-Endoperoxide Synthase, EC 1.14.99.1
   EPA + H+ + NADPH + O2 -> H2O + NADP+ + PGH3  (cytosol)
   Genes: PTGS2 or PTGS1 or TBCB

70. HMR_2583, EC 5.3.99.3
   PGH3 <-> prostaglandin E3  (cytosol)
   Genes: PTGES3 or PTGES2 or PTGES
   Evidence: PMID 12234478

71. HMR_2582, EC 1.14.99.1
   EPA + H+ + NADPH + O2 -> H2O + NADP+ + PGH3  (nucleus)
   Genes: PTGS2 or PTGS1 or TBCB

72. HMR_2584, EC 5.3.99.3
   PGH3 <-> prostaglandin E3  (nucleus)
   Genes: PTGES3 or PTGES2 or PTGES
   Evidence: PMID 12234478

73. HMR_2586, EC 1.13.11.34
   (18R)-HEPE + O2 -> 5,6-epoxy,(18R)-HEPE + H2O  (cytosol)
   Genes: ALOX5 or ENSG00000275565

74. HMR_2587
   5,12,18R-TriHEPE <-> 5,6-epoxy,(18R)-HEPE + H2O  (cytosol)
   Evidence: PMID 11034610

75. HMR_2588, EC 1.13.11.34
   (18R)-hydroxy-(5Z,8Z,11Z,14Z,16E)-eicosapentaenoic acid + O2 <-> 5,6-epoxy,(18R)-HEPE + H2O  (cytosol)
   Genes: ALOX5 or ENSG00000275565
   Evidence: PMID 11034610

Genes: FADS2, FADS1, FADS3, ELOVL5, ELOVL1, ELOVL4, ELOVL3, ELOVL7, ELOVL6, ELOVL2, HSD17B12, HACD3, HIGD2A, HACD1, HACD4, HACD2, TECR, TECRL, ACOX3, ACOX1, HADHA, EHHADH, ECI1, ECI2, ACAA1, HSD17B4, MYO5B, ALOX5, ENSG00000275565, DHRS4, CBR1, CBR3, ENSG00000284807, LTA4H, LTC4S, ENSG00000283887, CYP4F11, CYP4F22, CYP4F2, CYP4F8, CYP4F3, GGT5, GGT1, GGTLC2, GGT7, ENSG00000133475, GGT6, GGTLC3, PTGS2, PTGS1, EPHX2, EPHX1, TBCB, PTGES3, PTGES2, PTGES